Riboflavin metabolism in Pseudomonas aeruginosa
Subsystem of Pseudomonas_aeruginosa_UCBPP-PA14_SEED_model (liaochen1988/Source_code_for_Pseudomonas_Metabolomics_Paper), a genome-scale metabolic model of Pseudomonas aeruginosa. It holds 9 reactions and 10 genes.
The model file names no subsystems; reactions are grouped by the subsystem or pathway that their identifiers have in BiGG, VMH, KEGG or MetaCyc, so a group may be only a fragment of its pathway.

1. D ribulose 5 phosphate formate lyase L 3 4 dihydroxybutan 2 one 4 phosphate forming (rxn05040_c0), EC 4.1.99.12
   D-Ribulose5-phosphate -> Formate + H+ + 3-4-dihydroxy-2-butanone4-phosphate  (cytosol_0)
   Genes: (fig|287.6656.peg.950 or fig|287.6656.peg.943) and fig|287.6656.peg.943

2. 5 amino 6 D ribitylaminouracil butanedionetransferase (rxn03080_c0), EC 2.5.1.78
   4--1-D-Ribitylamino-5-aminouracil + 3-4-dihydroxy-2-butanone4-phosphate <-> 2 H2O + Phosphate + H+ + 6-7-Dimethyl-8--1-D-ribityllumazine  (cytosol_0)
   Genes: fig|287.6656.peg.944

3. 6 7 Dimethyl 8 1 D ribityllumazine 6 7 dimethyl 8 1 D ribityllumazine 2 3 butanediyltransferase (rxn00048_c0), EC 2.5.1.9
   H+ + 2 6-7-Dimethyl-8--1-D-ribityllumazine -> Riboflavin + 4--1-D-Ribitylamino-5-aminouracil  (cytosol_0)
   Genes: fig|287.6656.peg.942

4. ATP:riboflavin 5'-phosphotransferase (rxn00392_c0), EC 2.7.1.26
   ATP + Riboflavin <-> ADP + FMN + H+  (cytosol_0)
   Genes: fig|287.6656.peg.5065 and fig|287.6656.peg.5065

5. ATP:FMN adenylyltransferase (rxn00122_c0), EC 2.7.7.2
   ATP + FMN -> PPi + FAD  (cytosol_0)
   Genes: fig|287.6656.peg.5065 and fig|287.6656.peg.5065

6. GTP 7 8 8 9 dihydrolase diphosphate forming (rxn00300_c0), EC 3.5.4.25
   3 H2O + GTP -> PPi + Formate + 3 H+ + 2,5-Diamino-6-(5'-phosphoribosylamino)-4-pyrimidineone  (cytosol_0)
   Genes: fig|287.6656.peg.950 or fig|287.6656.peg.943

7. 2 5 Diamino 6 hydroxy 4 5 phosphoribosylamino pyrimidine 2 aminohydrolase (rxn02475_c0), EC 3.5.4.26
   H2O + H+ + 2,5-Diamino-6-(5'-phosphoribosylamino)-4-pyrimidineone -> NH3 + 5-Amino-6--5-phosphoribosylaminouracil  (cytosol_0)
   Genes: (fig|287.6656.peg.941 and fig|287.6656.peg.941) or (fig|287.6656.peg.2694 or fig|287.6656.peg.143 or fig|287.6656.peg.152 or fig|287.6656.peg.3738)

8. 5-amino-6-(5-phosphoribitylamino)uracil:NADP+ 1'-oxidoreductase (rxn02474_c0), EC 1.1.1.193
   NADP + 5-Amino-6--5-phosphoribitylaminouracil <-> NADPH + H+ + 5-Amino-6--5-phosphoribosylaminouracil  (cytosol_0)
   Genes: fig|287.6656.peg.941 or fig|287.6656.peg.941

9. pyrimidine phosphatase (rxn05039_c0), EC 3.1.3.-, 3.1.3.104
   H2O + 5-Amino-6--5-phosphoribitylaminouracil -> 4--1-D-Ribitylamino-5-aminouracil + Phosphate  (cytosol_0)
   Genes: unknown gene